Nicotinic acid synthesis from TRP in Saccharomyces cerevisiae
Subsystem of S. cerevisiae genome-scale model (bheavner/yeast_models), a genome-scale metabolic model of Saccharomyces cerevisiae. It holds 13 reactions and 9 genes.

1. Nicotinate-nucleotide pyrophosphorylase [carboxylating] (QPT1_2), EC 2.4.2.19
   5-phospho-alpha-D-ribose 1-diphosphate + quinolinate -> CO2 + nicotinate D-ribonucleotide + diphosphate  (mitochondrion)
   Genes: BNA6

2. Nicotinamide-nucleotide adenylyltransferase 1 (NMA1_2), EC 2.7.7.1
   ATP + nicotinate D-ribonucleotide -> deamido-NAD(+) + diphosphate  (mitochondrion)
   Genes: NMA1

3. Glutamine-dependent NAD(+) synthetase (QNS1_2), EC 6.3.5.1
   ATP + deamido-NAD(+) + NH3 -> AMP + NAD(+) + diphosphate  (mitochondrion)
   Genes: QNS1

4. NAD(+) kinase (UTR1_2), EC 2.7.1.23
   ATP + NAD(+) -> ADP + NADP(+)  (mitochondrion)
   Genes: UTR1

5. NADP phosphatase (U105_), EC 3.1.2.-
   NADP(+) -> NAD(+) + phosphate  (mitochondrion)

6. NADH kinase POS5, mitochondrial (POS5_2), EC 2.7.1.86
   ATP + NAD(+) -> ADP + NADP(+)  (mitochondrion)
   Genes: POS5

7. ATP-NADH kinase (YEF1_2), EC 2.7.1.-
   ATP + NAD(+) -> ADP + NADP(+)  (mitochondrion)
   Genes: YEF1

8. NAD+ nucleosidase, mitochondrial (U106_), EC 3.2.2.5
   NAD(+) -> 5-deoxy-D-ribofuranos-5-yl-ADP + nicotinamide  (mitochondrion)

9. Nicotinamidase (PNC1_2), EC 3.5.1.19
   nicotinamide <-> NH3 + nicotinate  (mitochondrion)
   Genes: PNC1

10. Nicotinate phosphoribosyltransferase (NPT1_2), EC 2.4.2.11
   5-phospho-alpha-D-ribose 1-diphosphate + nicotinate -> nicotinate D-ribonucleotide + diphosphate  (mitochondrion)
   Genes: NPT1

11. Nicotinamide-nucleotide adenylyltransferase 1 (NMA1_3), EC 2.7.7.1
   ATP + nicotinamide mononucleotide -> NAD(+) + diphosphate  (mitochondrion)
   Genes: NMA1

12. Purine nucleoside phosphorylase (PNP1_10), EC 2.4.2.1
   adenosine + phosphate <-> adenine + alpha-D-ribose 1-phosphate  (mitochondrion)
   Genes: PNP1

13. Purine nucleoside phosphorylase (PNP1_11), EC 2.4.2.1
   guanosine + phosphate <-> alpha-D-ribose 1-phosphate + guanine  (mitochondrion)
   Genes: PNP1